Cardiolipin Biosynthesis CL(16:0/20:0/20:1(13Z)/22:0) (SMP0081206, PW082222)

Organism: Arabidopsis thaliana
Category: Metabolite Pathway / Metabolic

Summary
Cardiolipin (CL) is an important component of the inner mitochondrial membrane, and it is essential for the optimal function of numerous enzymes that are involved in mitochondrial energy metabolism (Wikipedia). Cardiolipin biosynthesis occurs mainly in the mitochondria. All membrane-localized enzymes are coloured dark green in the image. First, dihydroxyacetone phosphate (or glycerone phosphate) from glycolysis is used by the chloroplastic enzyme glycerol-3-phosphate dehydrogenase [NAD(+)] to synthesize sn-glycerol 3-phosphate. Second, the mitochondrial enzyme glycerol-3-phosphate acyltransferase esterifies an acyl-group to the sn-1 position of sn-glycerol 3-phosphate to form 1-acyl-sn-glycerol 3-phosphate (lysophosphatidic acid or LPA). Third, the enzyme 1-acyl-sn-glycerol-3-phosphate acyltransferase converts LPA into phosphatidic acid (PA or 1,2-diacyl-sn-glycerol 3-phosphate) by esterifying an acyl-group to the sn-2 position of the glycerol backbone. PA is then transferred to the inner mitochondrial membrane to continue cardiolipin synthesis. Fourth, magnesium-dependent phosphatidate cytidylyltransferase catalyzes the conversion of PA into CDP-diacylglycerol. Fifth, CDP-diacylglycerol--glycerol-3-phosphate 3-phosphatidyltransferase synthesizes phosphatidylglycerophosphate (PGP). Sixth, phosphatidylglycerophosphatase and protein-tyrosine phosphatase dephosphorylates PGP to form phosphatidylglycerol (PG). Last, cardiolipin synthase catalyzes the synthesis of cardiolipin by transferring a phosphatidyl group from a second CDP-diacylglycerol to PG. It requires a divalent metal cation cofactor.

Proteins
Cardiolipin synthase (CMP-forming), mitochondrial (CLS, Q93YW7); Phosphatidate cytidylyltransferase 1 (CDS1, O04928); 1-acyl-sn-glycerol-3-phosphate acyltransferase 3 (LPAT3, Q9SYC8); Putative dual specificity protein phosphatase DSP8 (AT2G35680, Q9ZQP1); glycerol-3-phosphate acyltransferase 1 (GPAT1, Q9SHJ5); CDP-diacylglycerol--glycerol-3-phosphate 3-phosphatidyltransferase 1, chloroplastic (PGP1, O80952); Glycerol-3-phosphate dehydrogenase [NAD(+)] 1, chloroplastic (DHAPRD, Q9SCX9)

Metabolites
CDP-DG(16:0/20:0); CDP-DG(20:1(13Z)/22:0); CL(16:0/20:0/20:1(13Z)/22:0); Coenzyme A; Cytidine monophosphate; Cytidine triphosphate; Dihydroxyacetone phosphate; Eicosanoyl-CoA; Glycerol 3-phosphate; Hydrogen Ion; LPA(16:0/0:0); NAD; NADH; PA(16:0/20:0); PG(16:0/20:0); PGP(16:0/20:0); Palmityl-CoA; Phosphate; Pyrophosphate; Water

Steps
1. NADH + Dihydroxyacetone phosphate + Hydrogen Ion => NAD + Glycerol 3-phosphate; enzyme: Glycerol-3-phosphate dehydrogenase [NAD(+)], chloroplastic (DHAPRD)
2. Palmityl-CoA + Glycerol 3-phosphate => Coenzyme A + LPA(16:0/0:0); enzyme: glycerol-3-phosphate acyltransferase 1 (GPAT1)
3. Eicosanoyl-CoA + LPA(16:0/0:0) => Coenzyme A + PA(16:0/20:0); enzyme: 1-acyl-sn-glycerol-3-phosphate acyltransferase 3 (LPAT3)
4. Transport: PA(16:0/20:0) [Mitochondrial Outer Membrane] => PA(16:0/20:0) [Mitochondrial Inner Membrane]
5. Cytidine triphosphate + PA(16:0/20:0) => CDP-DG(16:0/20:0) + Pyrophosphate; enzyme: Phosphatidate cytidylyltransferase 1 (CDS1); EC 2.7.7.41
6. CDP-DG(16:0/20:0) + Glycerol 3-phosphate => PGP(16:0/20:0) + Cytidine monophosphate; enzyme: CDP-diacylglycerol--glycerol-3-phosphate 3-phosphatidyltransferase 1, chloroplastic (PGP1); EC 2.7.8.5
7. PGP(16:0/20:0) + Water => PG(16:0/20:0) + Phosphate; enzyme: Putative dual specificity protein phosphatase DSP8 (AT2G35680)
8. PG(16:0/20:0) + CDP-DG(20:1(13Z)/22:0) => Cytidine monophosphate + CL(16:0/20:0/20:1(13Z)/22:0); enzyme: Cardiolipin synthase (CMP-forming), mitochondrial (CLS)

Linked pathways
Glycolysis via Dihydroxyacetone phosphate

References
PMID 22409430, PMID 22303259, PMID 9628582, PMID 27862469, PMID 14593172, PMID 12897259, PMID 11130712, PMID 14993207, PMID 9085581, PMID 12068104, PMID 10617197